MIT1002_union_SEED_model (C-CoMP-STC/GEM-mit1002): Nitrotoluene degradation
Organism: Alteromonas macleodii
3 reactions and 2 genes.
The model file names no subsystems; reactions are grouped by the subsystem or pathway that their identifiers have in BiGG, VMH, KEGG or MetaCyc, so a group may be only a fragment of its pathway.

- 2 NADH + 2 H+ + Trinitrotoluene ⇌ H2O + 2 NAD + 4-Hydroxylamino-2,6-dinitrotoluene in the cytosol_0. rxn07807 (EC 1.-.-.-), encoded by MIT1002_01213 or MIT1002_03157.
- 2 NADPH + 2 H+ + Trinitrotoluene ⇌ H2O + 2 NADP + 4-Hydroxylamino-2,6-dinitrotoluene in the cytosol_0. rxn07804 (EC 1.-.-.-), encoded by MIT1002_01213 or MIT1002_03157.
- 2 NADH + 2 H+ + Trinitrotoluene ⇌ H2O + 2 NAD + 2-Hydroxylamino-4,6-dinitrotoluene in the cytosol_0. rxn07832 (EC 1.-.-.-), encoded by MIT1002_03157 or MIT1002_01213.